1316414.3 (emmamglass/PATHGENN): genome-scale metabolic model of Enterococcus sp. HSIEG1
File 1316414.3.sbml in the GitHub repository emmamglass/PATHGENN.

The model has 1088 reactions, 1159 metabolites and 1168 genes. Metabolites by compartment: cytosol 1121, extracellular 38.
The model file names no subsystems; reactions are grouped by the subsystem or pathway that their identifiers have in BiGG, VMH, KEGG or MetaCyc, so a group may be only a fragment of its pathway.

Subsystems (reactions, genes):
- Reactions with no subsystem: 100, 166
- Purine metabolism: 80, 122
- Pyrimidine metabolism: 63, 69
- Exchange and demand reactions: 44, 0
- Fatty acid biosynthesis: 42, 16
- Transport: 34, 0
- Glycolysis / Gluconeogenesis: 31, 90
- Galactose metabolism: 28, 58
- Cysteine and methionine metabolism: 26, 33
- Arginine and proline metabolism: 23, 42
- Ubiquinone and other terpenoid-quinone biosynthesis: 23, 24
- Pentose phosphate pathway: 21, 45
- Pentose and glucuronate interconversions: 19, 26
- Glycine, serine and threonine metabolism: 17, 31
- Starch and sucrose metabolism: 17, 43
- Valine, leucine and isoleucine biosynthesis: 17, 18
- Fructose and mannose metabolism: 16, 71
- Alanine, aspartate and glutamate metabolism: 16, 32
- Amino sugar and nucleotide sugar metabolism: 16, 26
- Nicotinate and nicotinamide metabolism: 15, 22
- Phenylalanine, tyrosine and tryptophan biosynthesis: 14, 25
- Glycerophospholipid metabolism: 14, 17
- One carbon pool by folate: 14, 17
- Terpenoid backbone biosynthesis: 13, 15
- Pyruvate metabolism: 13, 26
- Chlorocyclohexane and chlorobenzene degradation: 13, 10
- Lysine biosynthesis: 12, 21
- Pantothenate and CoA biosynthesis: 12, 14
- Porphyrin and chlorophyll metabolism: 12, 15
- Phenylalanine metabolism: 11, 20
- Valine, leucine and isoleucine degradation: 11, 4
- Riboflavin metabolism: 10, 21
- Peptidoglycan biosynthesis: 9, 10
- Drug metabolism - other enzymes: 8, 16
- Selenocompound metabolism: 8, 25
- Limonene and pinene degradation: 8, 4
- Vitamin B6 metabolism: 8, 8
- Glycerolipid metabolism: 8, 24
- Butanoate metabolism: 8, 4
- Folate biosynthesis: 8, 5
- Citrate cycle (TCA cycle): 8, 14
- Methane metabolism: 8, 13
- Fatty acid elongation: 8, 2
- Glyoxylate and dicarboxylate metabolism: 7, 18
- Tryptophan metabolism: 7, 11
- Propanoate metabolism: 7, 12
- Benzoate degradation: 6, 10
- Glucosinolate biosynthesis: 6, 2
- Histidine metabolism: 6, 8
- Aminobenzoate degradation: 6, 11
- Thiamine metabolism: 6, 5
- Nitrogen metabolism: 5, 18
- Taurine and hypotaurine metabolism: 5, 6
- Inositol phosphate metabolism: 5, 9
- Toluene degradation: 5, 2
- Chloroalkane and chloroalkene degradation: 5, 6
- Streptomycin biosynthesis: 4, 17
- Lipopolysaccharide biosynthesis: 4, 3
- D-Alanine metabolism: 4, 11
- Biotin metabolism: 4, 4
- Sphingolipid metabolism: 4, 12
- Primary bile acid biosynthesis: 4, 2
- Glutathione metabolism: 4, 7
- Ascorbate and aldarate metabolism: 3, 15
- Monoterpenoid biosynthesis: 3, 1
- Sulfur metabolism: 3, 5
- Xylene degradation: 3, 5
- D-Glutamine and D-glutamate metabolism: 3, 5
- Carbon fixation in photosynthetic organisms: 3, 7
- D-Arginine and D-ornithine metabolism: 3, 2
- Fluorobenzoate degradation: 3, 2
- Drug metabolism - cytochrome P450: 3, 3
- Nitrotoluene degradation: 3, 1
- superpathway of phospholipid biosynthesis I (bacteria): 3, 0
- Lipoic acid metabolism: 2, 3
- Aminoacyl-tRNA biosynthesis: 2, 8
- beta-Alanine metabolism: 2, 2
- Styrene degradation: 2, 9
- molybdenum cofactor biosynthesis: 2, 4
- Naphthalene degradation: 2, 4
- Fatty Acid Degradation: 2, 5
- Tyrosine metabolism: 2, 4
- Butirosin and neomycin biosynthesis: 2, 4
- Cyanoamino acid metabolism: 2, 3
- Phenylpropanoid biosynthesis: 2, 4
- Caprolactam degradation: 2, 2
- Lysine degradation: 2, 2
- Arachidonic acid metabolism: 2, 1
- pyruvate fermentation to acetate and lactate I: 1, 5
- superpathway of cytosolic glycolysis (plants), pyruvate dehydrogenase and TCA cycle: 1, 2
- Penicillin and cephalosporin biosynthesis: 1, 3
- beta-alanine biosynthesis II: 1, 2
- Biosynthesis of unsaturated fatty acids: 1, 5
- Glycosphingolipid biosynthesis - ganglio series: 1, 3
- citrate lyase activation: 1, 5
- Biosynthesis of ansamycins: 1, 2
- glycerol degradation V: 1, 5
- Biosynthesis of type II polyketide products: 1, 1
- lactose degradation II: 1, 5
- Steroid hormone biosynthesis: 1, 2
- cyanate degradation: 1, 3
- superpathway of seleno-compound metabolism: 1, 4
- Ether lipid metabolism: 1, 1
- Metabolism of xenobiotics by cytochrome P450: 1, 3
- Retinol metabolism: 1, 4
- superpathway of (Kdo)2-lipid A biosynthesis: 1, 2
- Carbon fixation pathways in prokaryotes: 1, 1
- trehalose degradation I (low osmolarity): 1, 3
- Isoflavonoid biosynthesis: 1, 1
- C5-Branched dibasic acid metabolism: 1, 1
- enterobacterial common antigen biosynthesis: 1, 1
- Biosynthesis of vancomycin group antibiotics: 1, 1
- nylon-6 oligomer degradation: 1, 1
- Phosphonate and phosphinate metabolism: 1, 1
- unsaturated, even numbered fatty acid beta-oxidation: 1, 1
- vancomycin resistance I: 1, 1
- Synthesis and degradation of ketone bodies: 1, 1
- N-Glycan biosynthesis: 1, 1
- iron reduction and absorption: 1, 0
- L-lysine biosynthesis I: 1, 0
- vanillin biosynthesis I: 1, 0
- poly(ribitol phosphate) wall teichoic acid biosynthesis I (B. subtilis): 1, 0
- rubber biosynthesis: 1, 0
- C4 photosynthetic carbon assimilation cycle, NAD-ME type: 1, 0
- mixed acid fermentation: 1, 0

Biomass reaction Biomass Reaction: 0.4 Protein biosynthesis + 0.15 RNA transcription + 0.05 DNA replication + 0.05 Lipid + 0.2 Cell Wall polymer + 0.2 Cofactor Pool + 20 H2O + 20 ATP => Biomass + 20 ADP + 20 Phosphate